One subsystem of AGORA2 Escherichia coli C639 08, a genome-scale metabolic model of Escherichia coli C639 08, version 2.01: 4 reactions and 11 genes.

- (R)-5-Diphosphomevalonate + ATP -> ADP + Carbon dioxide + Isopentenyl diphosphate + hydrogenphosphate in the cytosol. Diphosphomevalonate Decarboxylase, Cytosol, encoded by WP_000137653.1.
- Isopentenyl diphosphate <-> Dimethylallyl diphosphate in the cytosol. Isopentenyl-Diphosphate D-Isomerase (EC 5.3.3.2), encoded by WP_001192787.1 or ECC63908_RS11235.
- Farnesyl diphosphate <-> alpha-Farnesene + Diphosphate in the cytosol. (2E,6E)-farnesyl-diphosphate diphosphate-lyase(alpha-farnesene-forming), encoded by WP_000918469.1 or ECC63908_RS07050.
- ATP + (R)-mevalonate -> (R)-5-phosphonatomevalonate(3-) + ADP + proton in the cytosol. Mevalonate Kinase (ATP) Cytosol, encoded by ECC63908_RS15955 or ECC63908_RS20340 or ECC63908_RS06915 or WP_000559088.1 or WP_001219315.1 or WP_001274888.1.

Genes: WP_000137653.1, WP_000918469.1, ECC63908_RS07050, WP_001192787.1, ECC63908_RS11235, ECC63908_RS15955, ECC63908_RS20340, ECC63908_RS06915, WP_000559088.1, WP_001219315.1, WP_001274888.1

Subsystem: Squalene and cholesterol synthesis